Glycerophospholipid metabolism - Fusobacterium animalis 4_8
KEGG pathway fus00564
Organism: Fusobacterium animalis 4_8 (Prokaryotes > Bacteria > Fusobacteriota > Fusobacterium)
Genes are placed on KEGG's reference pathway by orthology. The organism may not use every step.
Only part of this genome's gene assignments is listed here.
Class: Metabolism > Lipid metabolism

[Reactions]
  Ethanolamine <=> Acetaldehyde. Ethanolamine <=> Acetaldehyde + Ammonia (R00749, EC 4.3.1.7). Catalysed by ethanolamine ammonia-lyase large subunit: HMPREF0409_01873.
  Phosphatidylglycerophosphate => Phosphatidylglycerol. Phosphatidylglycerophosphate + H2O <=> Phosphatidylglycerol + Orthophosphate (R02029, EC 3.1.3.27). Catalysed by phosphatidylglycerophosphatase A: HMPREF0409_01531.
